pyrimidine deoxyribonucleosides salvage in an organism or community that the file does not name
Subsystem of Mada106 (Talon-Jost/SynCom), a genome-scale metabolic model of an organism or community that the file does not name. It holds 6 reactions and 3 genes.

reaction | equation | compartment | EC | gene rule | PMID
ATP:adenosine 5'-phosphotransferase | ATP + Adenosine => H+ + ADP + AMP | cytosol | 2.7.1.20 | gnl_DSMZ_unitig_0_quiver_consensus_1326542_1327492 | -
ATP:thymidine 5'-phosphotransferase | ATP + Thymidine => H+ + ADP + dTMP | cytosol | 2.7.1.145, 2.7.1.21, 2.7.1.75 | gnl_DSMZ_unitig_0_quiver_consensus_1381606_1382241 | -
TMDSf | 5-10-Methylenetetrahydrofolate + dUMP + FMNH2 <=> H+ + FMN + Tetrahydrofolate + dTMP | cytosol | 2.1.1.45 | gnl_DSMZ_unitig_0_quiver_consensus_2058529_2059344 | -
ATP:deoxyuridine 5'-phosphotransferase | ATP + Deoxyuridine => H+ + ADP + dUMP | cytosol | 2.7.1.145, 2.7.1.21, 2.7.1.75 | gnl_DSMZ_unitig_0_quiver_consensus_1381606_1382241 | -
5,10-Methylenetetrahydrofolate:dUMP C-methyltransferase | 5-10-Methylenetetrahydrofolate + dUMP => Dihydrofolate + dTMP | cytosol | 2.1.1.45 | gnl_DSMZ_unitig_0_quiver_consensus_2058529_2059344 | -
ATP:5-fluorodeoxyuridine 5'-phosphotransferase | ATP + Floxuridine => ADP + 5-Fluorodeoxyuridine monophosphate | cytosol | 2.7.1.145, 2.7.1.21, 2.7.1.75 | gnl_DSMZ_unitig_0_quiver_consensus_1381606_1382241 | -

Genes: gnl_DSMZ_unitig_0_quiver_consensus_1326542_1327492, gnl_DSMZ_unitig_0_quiver_consensus_1381606_1382241, gnl_DSMZ_unitig_0_quiver_consensus_2058529_2059344